Anaplerotic Reactions in an organism or community that the file does not name
Subsystem of E. coli iJR904 (bioasp/meneco-pp), a genome-scale metabolic model of an organism or community that the file does not name. It holds 6 reactions.
The model file names no subsystems; reactions are grouped by the subsystem or pathway that their identifiers have in BiGG, VMH, KEGG or MetaCyc, so a group may be only a fragment of its pathway.

reaction | equation | compartment | EC | gene rule | PMID
Isocitrate lyase | Isocitrate -> Succinate + Glyoxylate | cytosol | 4.1.3.1 | - | -
Malate synthase | Acetyl-CoA + Glyoxylate + H2O -> H+ + mal-L + CoA | cytosol | 2.3.3.9 | - | -
Malic enzyme (NAD) | mal-L + NAD+ -> Pyruvate + CO2 + NADH | cytosol | 1.1.1.38, 1.1.1.39 | - | -
Malic enzyme (NADP) | mal-L + NADP+ -> Pyruvate + CO2 + NADPH | cytosol | 1.1.1.40 | - | -
Phosphoenolpyruvate carboxylase | CO2 + H2O + Phosphoenolpyruvate -> H+ + Phosphate + Oxaloacetate | cytosol | 4.1.1.31 | - | -
Phosphoenolpyruvate carboxykinase | ATP C10H12N5O13P3 + Oxaloacetate -> CO2 + ADP C10H12N5O10P2 + Phosphoenolpyruvate | cytosol | 4.1.1.49 | - | -